SRR9206426.asm1 (Gibbons-Lab/2021_microbiome_course_data): Carbohydrates and related molecules
Organism: an organism or community that the file does not name
10 reactions and 8 genes.
The model file names no subsystems; reactions are grouped by the subsystem or pathway that their identifiers have in BiGG, VMH, KEGG or MetaCyc, so a group may be only a fragment of its pathway.

- Aminoacetaldehyde C2H5NO + H2O + NAD+ => Glycine + 2 H+ + NADH in the cytosol. Aldehyde dehydrogenase  aminoacetaldehyde  NAD, no gene assigned.
- L-Arabinose + H+ + NADPH <=> L Arabinitol + NADP+ in the cytosol. Arabinose reductase (EC 1.1.1.2, 1.1.1.21), encoded by k141_49_419.
- D Galactarate => 5 Dehydro 4 deoxy D glucarate + H2O in the cytosol. Galactarate dehydratase (EC 4.2.1.42), encoded by k141_3_26.
- 5 Dehydro 4 deoxy D glucarate + H+ => 2 5 Dioxopentanoate + CO2 + H2O in the cytosol. 5 dehydro 4 deoxyglucarate dehydratase, no gene assigned.
- 2 Glyoxylate + H+ => 2 Hydroxy 3 oxopropanoate + CO2 in the cytosol. Glyoxalate carboligase (EC 4.1.1.47), encoded by k141_10_7.
- (R)-Glycerate + NAD+ <=> 2 Hydroxy 3 oxopropanoate + H+ + NADH in the cytosol. 2 hydroxy 3 oxopropionate reductase  NAD (EC 1.1.1.60), no gene assigned.
- 2-Inosose + ATP => ADP + Dihydroxyacetone phosphate + 2 H+ + Malonate semialdehyde in the cytosol. Inositol catabolic reactions  lumped, encoded by k141_10_7 and k141_42_30 and k141_43_214.
- Alpha L Arabinan + 3 H2O => 3 L-Arabinose in the extracellular space. Alpha N arabinofuranosidase, encoded by k141_49_248.
- Beta D glucose 6 phosphate <=> Beta D Glucose 1 phosphate in the cytosol. B phosphoglucomutase (EC 5.4.2.6), encoded by k141_18_92.
- FADH2 [cytosol] + 2 H+ [extracellular space] + Menaquinone 7 [cytosol] => FAD [cytosol] + 2 H+ [cytosol] + Menaquinol 7 [cytosol]. Succinate dehydrogenase, encoded by k141_52_23.